Valine, leucine and isoleucine degradation - Campylobacter jejuni subsp. jejuni 81116
KEGG pathway cju00280
Organism: Campylobacter jejuni subsp. jejuni 81116 (Prokaryotes > Bacteria > Campylobacterota > Campylobacter)
Genes are placed on KEGG's reference pathway by orthology. The organism may not use every step.
Class: Metabolism > Amino acid metabolism

Reactions
- L-Leucine <=> 4-Methyl-2-oxopentanoate. L-Leucine + 2-Oxoglutarate <=> 4-Methyl-2-oxopentanoate + L-Glutamate (R01090, EC 2.6.1.42). Catalysed by branched-chain amino acid aminotransferase: ilvE (C8J_0246).
- L-Valine <=> 3-Methyl-2-oxobutanoic acid. L-Valine + 2-Oxoglutarate <=> 3-Methyl-2-oxobutanoic acid + L-Glutamate (R01214, EC 2.6.1.42). Catalysed by branched-chain amino acid aminotransferase: ilvE.
- L-Isoleucine <=> (S)-3-Methyl-2-oxopentanoic acid. L-Isoleucine + 2-Oxoglutarate <=> (S)-3-Methyl-2-oxopentanoic acid + L-Glutamate (R02199, EC 2.6.1.42). Catalysed by branched-chain amino acid aminotransferase: ilvE.
